Pathway: Ascorbate and aldarate metabolism - Streptococcus pyogenes MGAS15252 (serotype M59)
KEGG pathway stg00053
Organism: Streptococcus pyogenes MGAS15252 (serotype M59) (Prokaryotes > Bacteria > Bacilli > Streptococcus)
Projected from a reference pathway through KEGG orthologs, so not all of it need apply to this organism.
Class: Metabolism > Carbohydrate metabolism

Ascorbate degradation, ascorbate => D-xylulose-5P (module M00550, complete in this genome):
(1) Ascorbate => L-Ascorbate 6-phosphate. Protein N(pi)-phospho-L-histidine + Ascorbate <=> Protein histidine + L-Ascorbate 6-phosphate (R07671, EC 2.7.1.194). Catalysed by ascorbate PTS system EIIA or EIIAB component: sgaA (MGAS15252_0186), bglG (MGAS15252_1511); ascorbate PTS system EIIB component: sgaB.1 (MGAS15252_0185), sgaB.2 (MGAS15252_1510); ascorbate PTS system EIIC component: sgaT.1 (MGAS15252_0184), sgaT.2 (MGAS15252_1509).
(2) L-Ascorbate 6-phosphate => 3-Dehydro-L-gulonate 6-phosphate. L-Ascorbate 6-phosphate + H2O <=> 3-Dehydro-L-gulonate 6-phosphate (R07677, EC 3.1.1.-). Catalysed by L-ascorbate 6-phosphate lactonase: ulaG (MGAS15252_0192).
(3) 3-Dehydro-L-gulonate 6-phosphate => L-Xylulose 5-phosphate. 3-Dehydro-L-gulonate 6-phosphate + H+ <=> L-Xylulose 5-phosphate + CO2 (R07125, EC 4.1.1.85). Catalysed by 3-dehydro-L-gulonate-6-phosphate decarboxylase: ulaD (MGAS15252_0187).
(4) L-Xylulose 5-phosphate => L-Ribulose 5-phosphate. L-Ribulose 5-phosphate <=> L-Xylulose 5-phosphate (R03244, EC 5.1.3.22). Catalysed by L-ribulose-5-phosphate 3-epimerase: MGAS15252_0188.
(5) L-Ribulose 5-phosphate <=> D-Xylulose 5-phosphate (R05850, EC 5.1.3.4). Catalysed by L-ribulose-5-phosphate 4-epimerase: araD (MGAS15252_0189).

Further reactions:
* UDP-glucose => UDP-glucuronate. UDP-glucose + H2O + 2 NAD+ <=> UDP-glucuronate + 2 NADH + 2 H+ (R00286, EC 1.1.1.22). Catalysed by UDPglucose 6-dehydrogenase: MGAS15252_0478, hasB (MGAS15252_1741).

Modules complete in this genome:
* Ascorbate degradation, ascorbate => D-xylulose-5P (M00550)
